Path2Models BMID000000140896: C5-Branched dibasic acid metabolism
Organism: Streptococcus pneumoniae serotype A19 (strain TCH8431)
5 reactions and 8 genes.
The model assigns no subsystems; reactions are grouped by the KEGG pathway of their KEGG reaction, so a group may be only a fragment of its pathway. Arrows are two-way because the pipeline did not curate directions.

reaction | equation | compartment | EC | gene rule | PMID
MNXR15483_i: R03898 | H2O + citraconate(2-) <=> D-erythro-3-methylmalate(2-) | intracellular | 4.2.1.35 | HMPREF0837_11246 | -
MNXR14719_i: (2R,3S)-3-methylmalate:NAD+ oxidoreductase | NADH(2-) + CO(2) + 2-oxobutanoate <=> D-erythro-3-methylmalate(2-) + NAD(+) | intracellular | 1.1.1.85, 1.1.1.n5 | HMPREF0837_11244 | -
MNXR7636_i: (R)-2-Methylmalate hydro-lyase | H2O + citraconate(2-) <=> D-citramalate(2-) | intracellular | 4.2.1.35 | HMPREF0837_11246 | -
MNXR392_i: pyruvate:pyruvate acetaldehydetransferase (decarboxylating) | H(+) + 2 pyruvate <=> CO(2) + 2-acetyllactate | intracellular | 2.2.1.6, 4.1.3.18 | HMPREF0837_10737 or HMPREF0837_10738 or MetaCyc_GH2H_768_MONOMER or MetaCyc_GH2H_769_MONOMER | -
MNXR391_i: 2-Acetolactate carboxy-lyase | H(+) + 2-acetyllactate <=> CO(2) + (R)-acetoin | intracellular | 4.1.1.5 | HMPREF0837_11155 or MetaCyc_GH2H_1187_MONOMER | -

Genes: HMPREF0837_11246, HMPREF0837_11244, HMPREF0837_10737, HMPREF0837_10738, MetaCyc_GH2H_768_MONOMER, MetaCyc_GH2H_769_MONOMER, HMPREF0837_11155, MetaCyc_GH2H_1187_MONOMER